Model Exported from COBRA Toolbox (hongzhonglu/yeast_GEM_multi_omics_analysis): Glutathione metabolism
Organism: Saccharomyces cerevisiae S288C
8 reactions and 15 genes.

reaction | equation | compartment | EC | gene rule | PMID
glutathione peridoxase | 2 glutathione + hydrogen peroxide → glutathione disulfide + 2 H2O | cytoplasm | - | URE2 or GPX2 or GRX1 or GRX2 or HYR1 or GPX1 | -
glutathione peroxidase, mitochondria | 2 glutathione + hydrogen peroxide → glutathione disulfide + 2 H2O | cytoplasm | - | GRX5 | -
hydrogen peroxide reductase (thioredoxin) | H+ + hydrogen peroxide + TRX1 → 2 H2O + TRX1 disulphide | cytoplasm | - | (TRX2 and AHP1) or (TRX1 and AHP1) | -
thioredoxin reductase (NADPH) | NADPH + TRX1 disulphide → NADP(+) + TRX1 | cytoplasm | - | (TRR1 and TRX2) or (TRR1 and TRX1) or TRR1 | -
L-cysteinylglycine dipeptidase | H2O + L-cysteinylglycine ⇌ L-cysteine + L-glycine | cytoplasm | - | DUG1 | -
gamma-glutamylcysteine synthetase | ATP + L-cysteine + L-glutamate → ADP + H+ + L-gamma-glutamyl-L-cysteine + phosphate | cytoplasm | - | GSH1 | -
Cys-Gly metallodipeptidase DUG1 (EC 3.4.13.-) (Deficient in utilization of glutathione protein 1) (GSH degradosomal complex subunit DUG1) | H2O + R-S-Cysteinylglycine ⇌ L-glycine + S-Substituted L-cysteine | cytoplasm | - | DUG1 | -
S-adenosylmethioninamine:cadaverine 3-aminopropyltransferase | S-adenosylmethioninamine + cadaverine → 5'-S-methyl-5'-thioadenosine + H+ + aminopropylcadaverine | cytoplasm | - | SPE3 or SPE4 | -